Path2Models BMID000000140516: Nitrogen metabolism
Organism: Cellvibrio gilvus (strain ATCC 13127 / NRRL B-14078)
16 reactions and 16 genes.
The model assigns no subsystems; reactions are grouped by the KEGG pathway of their KEGG reaction, so a group may be only a fragment of its pathway. Arrows are two-way because the pipeline did not curate directions.

reaction | equation | compartment | EC | gene rule | PMID
MNXR32767_i: L-Glutamate:ammonia ligase (ADP-forming) | H(+) + L-glutamine zwitterion + ADP + phosphate <=> NH4(+) + ATP + L-glutamate | intracellular | 6.3.1.2 | Celgi_1383 or Celgi_1388 | -
MNXR31609_i: L-Glutamate:NADP+ oxidoreductase (transaminating) | H(+) + 2-oxoglutarate + L-glutamine zwitterion + NADPH <=> NADP(+) + 2 L-glutamate | intracellular | 1.4.1.13 | Celgi_1816 or Celgi_1817 or Celgi_2271 or Celgi_1051 or Celgi_2725 | -
MNXR31608_i: L-glutamate:NAD+ oxidoreductase (transaminating) | H(+) + NADH(2-) + 2-oxoglutarate + L-glutamine zwitterion <=> NAD(+) + 2 L-glutamate | intracellular | 1.4.1.14 | Celgi_1816 or Celgi_1817 or Celgi_2271 or Celgi_1051 or Celgi_2725 | -
MNXR32818_i: L-glutamate:NAD+ oxidoreductase (deaminating) | H2O + NAD(+) + L-glutamate <=> H(+) + NADH(2-) + NH4(+) + 2-oxoglutarate | intracellular | 1.4.1.2, 1.4.1.3, 1.4.1.4 | Celgi_1051 or Celgi_2725 or Celgi_1816 or Celgi_1817 or Celgi_2271 | -
MNXR33333_i: L-Glutamate:NADP+ oxidoreductase (deaminating) | H2O + NADP(+) + L-glutamate <=> H(+) + NH4(+) + 2-oxoglutarate + NADPH | intracellular | 1.4.1.13, 1.4.1.2, 1.4.1.3, 1.4.1.4 | Celgi_1051 or Celgi_2725 or Celgi_1816 or Celgi_1817 or Celgi_2271 | -
MNXR55793_i: NIRBD-RXN.c | 5 H(+) + 3 NADH(2-) + nitrite <=> NH4(+) + 2 H2O + 3 NAD(+) | intracellular | 1.6.6.-, 1.7.1.4 | Celgi_1031 or Celgi_1032 or Celgi_2771 | -
MNXR10236_i: nitrite:NAD+ oxidoreductase | H(+) + NADH(2-) + nitrate <=> nitrite + H2O + NAD(+) | intracellular | 1.17.3.2, 1.7.1.1, 1.7.1.2 | Celgi_3021 or Celgi_3022 or Celgi_3023 or Celgi_3024 | -
MNXR56726_i: nitrite:acceptor oxidoreductase | nitrite + H2O + an oxidized electron acceptor <=> nitrate + AH2 | intracellular | 1.7.99.4 | Celgi_3021 or Celgi_3022 or Celgi_3023 or Celgi_3024 | -
MNXR7602_i: nitrite:ferredoxin oxidoreductase | nitrite + 2 oxidized ferredoxin + H2O <=> 2 reduced ferredoxin + nitrate | intracellular | 1.7.7.2 | Celgi_3021 or Celgi_3022 or Celgi_3023 or Celgi_3024 | -
MNXR56716_i: Ammonia:ferredoxin oxidoreductase | 7 H(+) + nitrite + 6 reduced ferredoxin <=> NH4(+) + 6 oxidized ferredoxin + 2 H2O | intracellular | 1.7.7.1 | Celgi_1031 or Celgi_1032 or Celgi_2771 | -
MNXR55794_i: Nitrite reductase (NAD(P)H) | 5 H(+) + nitrite + 3 NADPH <=> NH4(+) + 2 H2O + 3 NADP(+) | intracellular | 1.7.1.4 | Celgi_1031 or Celgi_1032 or Celgi_2771 | -
MNXR6576_i: nitrite:NADP+ oxidoreductase | H(+) + nitrate + NADPH <=> nitrite + H2O + NADP(+) | intracellular | 1.7.1.1, 1.7.1.2, 1.7.1.3 | Celgi_3021 or Celgi_3022 or Celgi_3023 or Celgi_3024 | -
MNXR14661_i: nitric-oxide:ferricytochrome-c oxidoreductase | H2O + nitric oxide + ferricytochrome c <=> H(+) + nitrite + ferrocytochrome c | intracellular | 1.7.2.1 | Celgi_2248 | -
MNXR16264_i: ammonia:ferricytochrome-c oxidoreductase | 6 H(+) + nitrite + 6 ferrocytochrome c <=> NH4(+) + 2 H2O + 6 ferricytochrome c | intracellular | 1.7.2.2 | Celgi_1031 or Celgi_1032 or Celgi_2771 | -
MNXR59187_i: nitric-oxide:oxidized azurin oxidoreductase | H2O + nitric oxide + an oxidized azurin <=> H(+) + nitrite + a reduced azurin | intracellular | 1.7.2.1 | Celgi_2248 | -
MNXR2856_i: carbonate hydro-lyase (carbon-dioxide-forming) | H(+) + bicarbonate <=> CO(2) + H2O | intracellular | 1.6.5.4, 4.2.1.1 | Celgi_0681 | -